One subsystem of Path2Models BMID000000141809, a genome-scale metabolic model of Pseudoalteromonas haloplanktis (strain TAC 125): 8 reactions and 10 genes.
The model assigns no subsystems; reactions are grouped by the KEGG pathway of their KEGG reaction, so a group may be only a fragment of its pathway. Arrows are two-way because the pipeline did not curate directions.

1. 4-Oxalocrotonate carboxy-lyase, EC 4.1.1.77
   H(+) + (3E)-2-oxohex-3-enedioate <-> CO(2) + 2-Hydroxy-2,4-pentadienoate  (intracellular)
   Genes: PSHAa2141 or MetaCyc_GJIU_2198_MONOMER

2. R02601, EC 4.2.1.-, 4.2.1.80
   H2O + 2-Hydroxy-2,4-pentadienoate <-> 4-hydroxy-2-oxopentanoate  (intracellular)
   Genes: MetaCyc_GJIU_2198_MONOMER

3. 4-hydroxy-2-oxopentanoate pyruvate-lyase (acetaldehyde-forming), EC 4.1.3.39
   pyruvate + acetaldehyde <-> 4-hydroxy-2-oxopentanoate  (intracellular)
   Genes: PSHAa2143 or MetaCyc_GJIU_2200_MONOMER

4. 2-hydroxy-6-oxo-(2'-aminophenyl)-hexa-2,4-dienoate benzoylhydrolase, EC 3.7.1.-, 3.7.1.13
   H2O + 2-Hydroxy-6-oxo-(2'-aminophenyl)-hexa-2,4-dienoate <-> H(+) + anthranilate + 2-Hydroxy-2,4-pentadienoate  (intracellular)
   Genes: MetaCyc_GJIU_902_MONOMER

5. acetaldehyde:NAD+ oxidoreductase (CoA-acetylating), EC 1.2.1.10
   H(+) + NADH(2-) + acetyl-CoA(4-) <-> CoA + acetaldehyde + NAD(+)  (intracellular)
   Genes: PSHAa2142 or MetaCyc_GJIU_3428_MONOMER or MetaCyc_GJIU_2196_MONOMER or MetaCyc_GJIU_2199_MONOMER

6. Biphenyl-2,3-diol:oxygen 1,2-oxidoreductase (decyclizing), EC 1.13.11.39
   H(+) + 2,6-Dioxo-6-phenylhexa-3-enoate <-> biphenyl-2,3-diol + dioxygen  (intracellular)
   Genes: MetaCyc_GJIU_908_MONOMER

7. R05415, EC 1.13.11.-, 1.13.11.39
   H(+) + 2-Hydroxy-6-oxo-(2'-aminophenyl)-hexa-2,4-dienoate <-> 2'-aminobiphenyl-2,3-diol + dioxygen  (intracellular)
   Genes: MetaCyc_GJIU_908_MONOMER

8. 9H-carbazole,NADPH:oxygen oxidoreductase (2,3-hydroxylating), EC 1.14.12.22
   H(+) + 9H-carbazole + dioxygen + NADPH <-> 2'-aminobiphenyl-2,3-diol + NADP(+)  (intracellular)

Genes: PSHAa2143, MetaCyc_GJIU_2200_MONOMER, PSHAa2141, MetaCyc_GJIU_2198_MONOMER, PSHAa2142, MetaCyc_GJIU_3428_MONOMER, MetaCyc_GJIU_2196_MONOMER, MetaCyc_GJIU_2199_MONOMER, MetaCyc_GJIU_908_MONOMER, MetaCyc_GJIU_902_MONOMER

Subsystem: Dioxin degradation